arachidonate metabolites biosynthesis in an organism or community that the file does not name
Subsystem of KEGGMatrix (TheMEMOLab/SalmonMicrobialGenomeAtlas_SMGA), a genome-scale metabolic model of an organism or community that the file does not name. It holds 3 reactions.
The model file names no subsystems; reactions are grouped by the subsystem or pathway that their identifiers have in BiGG, VMH, KEGG or MetaCyc, so a group may be only a fragment of its pathway.

- NAD+ + Dinoprostone <=> H+ + NADH + (5Z,13E)-11alpha-Hydroxy-9,15-dioxoprost-13-enoate in the cytosol. (5Z,13E)-(15S)-11alpha,15-Dihydroxy-9-oxoprost-13-enoate:NAD+15-, no gene assigned.
- NAD+ + (5Z)-(15S)-11alpha-Hydroxy-9,15-dioxoprostanoate <=> H+ + NADH + (5Z,13E)-11alpha-Hydroxy-9,15-dioxoprost-13-enoate in the cytosol. (5Z)-(15S)-11alpha-hydroxy-9,15-dioxoprostanoate:NAD+, no gene assigned.
- NADP+ + (5Z)-(15S)-11alpha-Hydroxy-9,15-dioxoprostanoate <=> H+ + NADPH + (5Z,13E)-11alpha-Hydroxy-9,15-dioxoprost-13-enoate in the cytosol. (5Z)-(15S)-11alpha-hydroxy-9,15-dioxoprostanoate:NADP+, no gene assigned.